One subsystem of SRR9205772.asm1 (Gibbons-Lab/2021_microbiome_course_data), a genome-scale metabolic model of an organism or community that the file does not name: 13 reactions and 14 genes.
The model file names no subsystems; reactions are grouped by the subsystem or pathway that their identifiers have in BiGG, VMH, KEGG or MetaCyc, so a group may be only a fragment of its pathway.

- ATP + Alpha-D-Ribose 5-phosphate ⇌ AMP + H+ + 5-Phospho-alpha-D-ribose 1-diphosphate in the cytosol. Phosphoribosylpyrophosphate synthetase (EC 2.7.6.1), encoded by k141_98_94.
- ATP + 5-Phospho-alpha-D-ribose 1-diphosphate → Diphosphate + 1-(5-Phosphoribosyl)-ATP in the cytosol. ATP phosphoribosyltransferase (EC 2.4.2.17), encoded by k141_124_325.
- H2O + 1-(5-Phosphoribosyl)-ATP → H+ + Diphosphate + 1-(5-Phosphoribosyl)-AMP in the cytosol. Phosphoribosyl-ATP pyrophosphatase (EC 3.6.1.31), encoded by k141_108_87 or k141_124_326 or k141_50_68.
- H2O + 1-(5-Phosphoribosyl)-AMP → 1-(5-Phosphoribosyl)-5-[(5-phosphoribosylamino)methylideneamino]imidazole-4-carboxamide in the cytosol. Phosphoribosyl-AMP cyclohydrolase (EC 3.5.4.19), encoded by k141_124_326 or k141_50_68.
- 1-(5-Phosphoribosyl)-5-[(5-phosphoribosylamino)methylideneamino]imidazole-4-carboxamide ⇌ 5-[(5-phospho-1-deoxyribulos-1-ylamino)methylideneamino]-1-(5-phosphoribosyl)imidazole-4-carboxamide in the cytosol. 1-(5-phosphoribosyl)-5-[(5-phosphoribosylamino)methylideneamino)imidazole-4-carboxamide isomerase (EC 5.3.1.16), encoded by k141_50_66.
- L-Glutamine + 5-[(5-phospho-1-deoxyribulos-1-ylamino)methylideneamino]-1-(5-phosphoribosyl)imidazole-4-carboxamide → 5-Amino-1-(5-Phospho-D-ribosyl)imidazole-4-carboxamide + D-erythro-1-(Imidazol-4-yl)glycerol 3-phosphate + L-Glutamate + H+ in the cytosol. Imidazole-glycerol-3-phosphate synthase (EC 2.4.2.-, 4.1.3.-), encoded by k141_50_65 or k141_50_67 or (k141_50_65 and k141_50_67).
- D-erythro-1-(Imidazol-4-yl)glycerol 3-phosphate → H2O + 3-(Imidazol-4-yl)-2-oxopropyl phosphate in the cytosol. Imidazoleglycerol-phosphate dehydratase (EC 4.2.1.19), encoded by k141_124_328.
- L-Glutamate + 3-(Imidazol-4-yl)-2-oxopropyl phosphate → 2-Oxoglutarate + L-Histidinol phosphate in the cytosol. Histidinol-phosphate transaminase (EC 2.6.1.9), encoded by k141_124_327 or k141_34_114 or k141_65_65.
- H2O + L-Histidinol phosphate → L-Histidinol + Phosphate in the cytosol. Histidinol-phosphatase (EC 3.1.3.15), encoded by k141_124_328 or k141_50_51 or k141_85_32.
- H2O + L-Histidinol + 2 NAD+ → 3 H+ + L-Histidine + 2 NADH in the cytosol. Histidinol dehydrogenase, cytosol (EC 1.1.1.23), encoded by k141_124_326.
- H2O + L-Histidinol + 2 NAD+ → 3 H+ + L-Histidine + 2 NADH in the cytosol. Histidinol dehydrogenase (EC 1.1.1.23), encoded by k141_124_326.
- L-Histidinol + NAD+ ⇌ H+ + L-histidinal + NADH in the cytosol. Histidinol dehydrogenase step (Histidinal forming), encoded by k141_124_326.
- H2O + L-histidinal + NAD+ → 2 H+ + L-Histidine + NADH in the cytosol. Histidinol dehydrogenase (histidine forming), encoded by k141_124_326.

Subsystem: Histidine metabolism